Exchange/demand reaction in an organism or community that the file does not name
Subsystem of Leaf405 (apachecolab/GEM-Generation-Pipeline), a genome-scale metabolic model of an organism or community that the file does not name. It holds 248 reactions.

Boundary reactions, extracellular space, both ways: 1,4-alpha-D-glucan; 2,5-diketo-D-gluconate; N 2 methyl 3 5 dinitrophenyl 4 methyl 3 5 dinitroaniline; 2-Oxobutanoate; 3,4-Dihydroxybenzoate; N N bis 3 5 dinitrotolyl amine; 3-Methylbutanoic acid; 3-Oxoadipate; 4-Aminobutanoate; 4-Amino-5-hydroxymethyl-2-methylpyrimidine; 4-Hydroxy-benzyl alcohol; 4-Hydroxybenzaldehyde; 4-Hydroxybenzoate; Trans 4 Hydroxy L proline; 5-Methylthio-5-deoxy-D-ribulose 1-phosphate; L-alanine-D-glutamate-meso-2,6-diaminoheptanedioate-D-alanine; L-alanine-D-glutamate-meso-2,6-diaminoheptanedioate; L-alanine-D-glutamate; L-alanine-L-glutamate; Alpha L Arabinan; L Arabinitol; L Arabinitol; Acetate; Acetaldehyde; R Acetoin; Acetamide; Adenosine; 2-Oxoglutarate; Ala L asp L; Ala L glu L; Ala-L-Thr-L; L-Alanine; Ala-Gln; Ala-His; Ala-Leu; L-alanylglycine; N-Acetyl-D-glucosamine(anhydrous)N-Acetylmuramic acid; Ampicillin; L-Arabinose; L-Arginine; L-Asparagine; Arsenite; Arsenate; L-Aspartate; Butyrate (n-C4:0); Benzoate; Calcium; Catechol; Cadmium; Cellobiose; Cys Gly; Methanethiol; Choline; Choline sulfate; Chsterol c; Citrate; Chloride; Chloramphenicol; CO_2; Carbon monoxide; Cobalt; L-Carnitine; Copper; L-Cysteine; Cytidine; 2,3-dihydroxybenzoate; Deoxyadenosine; Deoxycytidine; Dodecanoate (n-C12:0); Deoxyguanosine; Dihydroxyacetone; Deoxyinosine; Doxorubicin; Deoxyribose; Deoxyuridine; Enterochelin; Ethanolamine; Ethanol; Formaldehyde; Iron (II); Iron (III); Fe(III)dicitrate; 2-3-dihydroxybenzoylserine trimer-Fe-III; Ferrypyoverdine P putida KT2440 specific; Fe-enterobactin; Folate; Formate; N-Formimidoyl-L-glutamate; L-Fucose; Fumarate; Fusidic acid; Sn-Glycero-3-phosphocholine; Glycerophosphoglycerol; Glycerophosphoserine; Beta D-Galactose; D-Galactose; D-Galacturonate; Glycolaldehyde; D-Glucose; D-Glucuronate; L-Glutamine; L-Glutamate; Beta-1,3/1,4-glucan (Barley, n=4, Glc beta1->3,4 Glc); Beta-1,3/1,4-glucan (Barley, n=6, Glc beta1->3,4 Glc); Glutarate; Gly asn L; Gly asp L; Gly-Cys; Glycine; Gly-Gln; Gly glu L; Gly-Leu; Gly-Met; Gly-Phe; Gly pro L C7H12N2O3; Gly-Tyr; Glycine betaine; Glycerol 3-phosphate; Glycerol; Glycolate; Glycine-glycine-glutamine tripeptide; Reduced glutathione; Guanine; Hydrogen; Hydrogen peroxide; H_2O; Hydrogen sulfide; H+; Hexadecanoate (n-C16:0); Hexadecenoate (n-C16:1); 3-[(3aS,4S,5R,7aS)-5-hydroxy-7a-methyl-1-oxo-octahydro-1H-indene-4-carboxylate; L-Histidine; Hexanoate (n-C6:0); Hypoxanthine; Indole 3 acetaldehyde; L-Isoleucine; Indole 3 acetate; Indole; Iron bound extracellular staphyloferrin A; Iron bound extracellular staphyloferrin B; Potassium; Lactose; L-Leucine; Laminaribiose; L-Lysine; Lysine-glutamine-glycine tripeptide; L-Lyxose; M-Xylene; L-Malate; Maltoheptaose.

Boundary reactions, extracellular space, both ways: Mannotetraose; Methanol; Met L ala L C8H16N2O3S; D-Methionine; L-Methionine; L methionine R oxide; L Methionine S oxide; Magnesium; Manganese; Molybdate; Sodium; Ammonium; Nickel; NMN; Nitrite; Nitrate; Novobiocin; O_2; Octadecanoate (n-C18:0); Octadecenoate (n-C18:1); Ornithine; Oxalate; P-methyltoluene; Phenylacetaldehyde; Phenylethyl alcohol; Phenethylamine; L-Phenylalanine; Protoheme; Phosphate; Propionate (n-C3:0); Propanoyl phosphate; L-Proline; L-Prolinylglycine; Pentanoate; Putrescine; Pyoverdine P putida specific; Pyruvate; D-Ribose; L-Rhamnose; Sulfur; Salicylate; Salmochelin-S2-Fe-III; Salmochelin-S4; Salmochelin-S4-Fe-III; Salmochelin-SX; D-Sorbitol; Selenate; L-Serine; Serine-glutamine-glycine tripeptide; Siroheme; Shikimate; Selenite; Sulfite; Sulfate; Spermidine; Staphyloferrin A; Staphyloferrin B; Sucrose; D-tartrate; Tagatose; Thiamin; L-Threonine; Thymine; Thymidine; 2 4 6 Trinitrotoluene; Toluene; Trehalose; L-Tryptophan; Thiosulfate; Tetradecanoate (n-C14:0); Tetradecenoate (n-C14:1); Tetracycline; L-Tyrosine; Uracil; Urea; Uridine; Vaccenic acid; L-Valine; Xanthosine; Xylotriose; D-Xylose; Xylan; Xylan 8; Xylobiose; Zinc; Maltose; D-Gluconate; Myo-Inositol; D-Mannitol; Succinate; Coniferol; D-Fructose; D-Mannose.

Boundary reactions, cytosol, leaves the system: 2-Octaprenyl-6-hydroxyphenol; P-Cresol; 5'-deoxyribose; Molybdate; Siroheme.